Pathway: Biosynthesis of secondary metabolites - Clavibacter zhangzhiyongii (part 1 of 2)
KEGG pathway czh01110
Organism: Clavibacter zhangzhiyongii (Prokaryotes > Bacteria > Actinomycetota > Clavibacter)
Genes are placed on KEGG's reference pathway by orthology. The organism may not use every step.
Class: Pathway map

[Valine/isoleucine biosynthesis, pyruvate => valine / 2-oxobutanoate => isoleucine (module M00019, complete in this genome)]
1) Pyruvate <=> (S)-2-Acetolactate. (S)-2-Acetolactate + CO2 <=> 2 Pyruvate (R00226, EC 2.2.1.6). Catalysed by acetolactate synthase I/II/III large subunit: H9X71_05100; acetolactate synthase I/III small subunit: ilvN (H9X71_05105).
2) (S)-2-Acetolactate <=> 3-Hydroxy-3-methyl-2-oxobutanoic acid (R05071, EC 1.1.1.86). Catalysed by ketol-acid reductoisomerase: ilvC (H9X71_05110).
3) 3-Hydroxy-3-methyl-2-oxobutanoic acid <=> (R)-2,3-Dihydroxy-3-methylbutanoate. (R)-2,3-Dihydroxy-3-methylbutanoate + NADP+ <=> 3-Hydroxy-3-methyl-2-oxobutanoic acid + NADPH + H+ (R04440, EC 1.1.1.86). Catalysed by ketol-acid reductoisomerase: ilvC.
Alternative to steps 2-3: (S)-2-Acetolactate => (R)-2,3-Dihydroxy-3-methylbutanoate. (R)-2,3-Dihydroxy-3-methylbutanoate + NADP+ <=> (S)-2-Acetolactate + NADPH + H+ (R04439, EC 1.1.1.86). Catalysed by ketol-acid reductoisomerase: ilvC.
4) (R)-2,3-Dihydroxy-3-methylbutanoate <=> 3-Methyl-2-oxobutanoic acid. (R)-2,3-Dihydroxy-3-methylbutanoate <=> 3-Methyl-2-oxobutanoic acid + H2O (R04441, EC 4.2.1.9). Catalysed by dihydroxy-acid dehydratase: ilvD (H9X71_05095).
5) 3-Methyl-2-oxobutanoic acid <=> L-Valine. L-Valine + 2-Oxoglutarate <=> 3-Methyl-2-oxobutanoic acid + L-Glutamate (R01214, EC 2.6.1.42). Catalysed by branched-chain amino acid aminotransferase: H9X71_05155.
6) New starting compound: 2-Oxobutanoate <=> (S)-2-Aceto-2-hydroxybutanoate. Pyruvate + 2-Oxobutanoate <=> (S)-2-Aceto-2-hydroxybutanoate + CO2 (R08648, EC 2.2.1.6). Catalysed by acetolactate synthase I/II/III large subunit: H9X71_05100; acetolactate synthase I/III small subunit: ilvN.
7) (S)-2-Aceto-2-hydroxybutanoate <=> (R)-3-Hydroxy-3-methyl-2-oxopentanoate (R05069, EC 1.1.1.86). Catalysed by ketol-acid reductoisomerase: ilvC.
8) (R)-3-Hydroxy-3-methyl-2-oxopentanoate <=> (R)-2,3-Dihydroxy-3-methylpentanoate. (R)-2,3-Dihydroxy-3-methylpentanoate + NADP+ <=> (R)-3-Hydroxy-3-methyl-2-oxopentanoate + NADPH + H+ (R05068, EC 1.1.1.86). Catalysed by ketol-acid reductoisomerase: ilvC.
9) (R)-2,3-Dihydroxy-3-methylpentanoate <=> (S)-3-Methyl-2-oxopentanoic acid. (R)-2,3-Dihydroxy-3-methylpentanoate <=> (S)-3-Methyl-2-oxopentanoic acid + H2O (R05070, EC 4.2.1.9). Catalysed by dihydroxy-acid dehydratase: ilvD.
10) (S)-3-Methyl-2-oxopentanoic acid <=> L-Isoleucine. L-Isoleucine + 2-Oxoglutarate <=> (S)-3-Methyl-2-oxopentanoic acid + L-Glutamate (R02199, EC 2.6.1.42). Catalysed by branched-chain amino acid aminotransferase: H9X71_05155.

[Histidine biosynthesis, PRPP => histidine (module M00026, complete in this genome)]
1) 5-Phospho-alpha-D-ribose 1-diphosphate <=> 1-(5-Phospho-D-ribosyl)-ATP. 1-(5-Phospho-D-ribosyl)-ATP + Diphosphate <=> ATP + 5-Phospho-alpha-D-ribose 1-diphosphate (R01071, EC 2.4.2.17). Catalysed by ATP phosphoribosyltransferase: H9X71_08895.
2) 1-(5-Phospho-D-ribosyl)-ATP <=> Phosphoribosyl-AMP. 1-(5-Phospho-D-ribosyl)-ATP + H2O <=> Phosphoribosyl-AMP + Diphosphate (R04035, EC 3.6.1.31). Catalysed by phosphoribosyl-ATP pyrophosphohydrolase: H9X71_08900.
3) Phosphoribosyl-AMP <=> 5-(5-Phospho-D-ribosylaminoformimino)-1-(5-phosphoribosyl)-imidazole-4-carboxamide. Phosphoribosyl-AMP + H2O <=> 5-(5-Phospho-D-ribosylaminoformimino)-1-(5-phosphoribosyl)-imidazole-4-carboxamide (R04037, EC 3.5.4.19). Catalysed by phosphoribosyl-AMP cyclohydrolase: hisI (H9X71_08885).
4) 5-(5-Phospho-D-ribosylaminoformimino)-1-(5-phosphoribosyl)-imidazole-4-carboxamide <=> N-(5'-Phospho-D-1'-ribulosylformimino)-5-amino-1-(5''-phospho-D-ribosyl)-4-imidazolecarboxamide (R04640, EC 5.3.1.16). Catalysed by phosphoribosyl isomerase A: priA (H9X71_10115).
5) N-(5'-Phospho-D-1'-ribulosylformimino)-5-amino-1-(5''-phospho-D-ribosyl)-4-imidazolecarboxamide <=> D-erythro-1-(Imidazol-4-yl)glycerol 3-phosphate. N-(5'-Phospho-D-1'-ribulosylformimino)-5-amino-1-(5''-phospho-D-ribosyl)-4-imidazolecarboxamide + L-Glutamine <=> D-erythro-1-(Imidazol-4-yl)glycerol 3-phosphate + 1-(5'-Phosphoribosyl)-5-amino-4-imidazolecarboxamide + L-Glutamate (R04558, EC 4.3.2.10). Catalysed by imidazole glycerol-phosphate synthase subunit HisF: hisF (H9X71_08890); imidazole glycerol-phosphate synthase subunit HisH: hisH (H9X71_10120).
6) D-erythro-1-(Imidazol-4-yl)glycerol 3-phosphate <=> 3-(Imidazol-4-yl)-2-oxopropyl phosphate. D-erythro-1-(Imidazol-4-yl)glycerol 3-phosphate <=> 3-(Imidazol-4-yl)-2-oxopropyl phosphate + H2O (R03457, EC 4.2.1.19). Catalysed by imidazoleglycerol-phosphate dehydratase: hisB (H9X71_10125).
7) 3-(Imidazol-4-yl)-2-oxopropyl phosphate <=> L-Histidinol phosphate. L-Histidinol phosphate + 2-Oxoglutarate <=> 3-(Imidazol-4-yl)-2-oxopropyl phosphate + L-Glutamate (R03243, EC 2.6.1.9). Catalysed by histidinol-phosphate aminotransferase: H9X71_07230, H9X71_14630.
8) L-Histidinol phosphate <=> L-Histidinol. L-Histidinol phosphate + H2O <=> L-Histidinol + Orthophosphate (R03013, EC 3.1.3.15). Catalysed by histidinol-phosphatase: H9X71_06240.
9) L-Histidinol <=> L-Histidinal. L-Histidinol + NAD+ <=> L-Histidinal + NADH + H+ (R03012, EC 1.1.1.23). Catalysed by histidinol dehydrogenase: hisD (H9X71_09310).
10) L-Histidinal <=> L-Histidine. L-Histidinal + H2O + NAD+ <=> L-Histidine + NADH + H+ (R01163, EC 1.1.1.23). Catalysed by histidinol dehydrogenase: hisD.

[C5 isoprenoid biosynthesis, non-mevalonate pathway (module M00096, complete in this genome)]
1) D-Glyceraldehyde 3-phosphate + Pyruvate <=> 1-Deoxy-D-xylulose 5-phosphate. Pyruvate + D-Glyceraldehyde 3-phosphate <=> 1-Deoxy-D-xylulose 5-phosphate + CO2 (R05636, EC 2.2.1.7). Catalysed by 1-deoxy-D-xylulose-5-phosphate synthase: H9X71_08060.
2) 1-Deoxy-D-xylulose 5-phosphate <=> 2-C-Methyl-D-erythritol 4-phosphate. 2-C-Methyl-D-erythritol 4-phosphate + NADP+ <=> 1-Deoxy-D-xylulose 5-phosphate + NADPH + H+ (R05688, EC 1.1.1.267). Catalysed by 1-deoxy-D-xylulose-5-phosphate reductoisomerase: H9X71_10945.
3) 2-C-Methyl-D-erythritol 4-phosphate <=> 4-(Cytidine 5'-diphospho)-2-C-methyl-D-erythritol. 2-C-Methyl-D-erythritol 4-phosphate + CTP <=> 4-(Cytidine 5'-diphospho)-2-C-methyl-D-erythritol + Diphosphate (R05633, EC 2.7.7.60). Catalysed by 2-C-methyl-D-erythritol 4-phosphate cytidylyltransferase / 2-C-methyl-D-erythritol 2,4-cyclodiphosphate synthase: H9X71_12385.
4) 4-(Cytidine 5'-diphospho)-2-C-methyl-D-erythritol <=> 2-Phospho-4-(cytidine 5'-diphospho)-2-C-methyl-D-erythritol. 4-(Cytidine 5'-diphospho)-2-C-methyl-D-erythritol + ATP <=> 2-Phospho-4-(cytidine 5'-diphospho)-2-C-methyl-D-erythritol + ADP (R05634, EC 2.7.1.148). Catalysed by 4-diphosphocytidyl-2-C-methyl-D-erythritol kinase: H9X71_11820.
5) 2-Phospho-4-(cytidine 5'-diphospho)-2-C-methyl-D-erythritol <=> 2-C-Methyl-D-erythritol 2,4-cyclodiphosphate. 2-Phospho-4-(cytidine 5'-diphospho)-2-C-methyl-D-erythritol <=> 2-C-Methyl-D-erythritol 2,4-cyclodiphosphate + CMP (R05637, EC 4.6.1.12). Catalysed by 2-C-methyl-D-erythritol 4-phosphate cytidylyltransferase / 2-C-methyl-D-erythritol 2,4-cyclodiphosphate synthase: H9X71_12385.
6) 2-C-Methyl-D-erythritol 2,4-cyclodiphosphate <=> 1-Hydroxy-2-methyl-2-butenyl 4-diphosphate. 2-C-Methyl-D-erythritol 2,4-cyclodiphosphate + 2 Reduced ferredoxin <=> 1-Hydroxy-2-methyl-2-butenyl 4-diphosphate + H2O + 2 Oxidized ferredoxin (R08689, EC 1.17.7.1). Catalysed by (E)-4-hydroxy-3-methylbut-2-enyl-diphosphate synthase: ispG (H9X71_10925). Alternatively: 1-Hydroxy-2-methyl-2-butenyl 4-diphosphate + H2O + Oxidized flavodoxin <=> 2-C-Methyl-D-erythritol 2,4-cyclodiphosphate + Reduced flavodoxin (R10859, EC 1.17.7.3). Catalysed by (E)-4-hydroxy-3-methylbut-2-enyl-diphosphate synthase: ispG.
7) 1-Hydroxy-2-methyl-2-butenyl 4-diphosphate <=> Isopentenyl diphosphate. 1-Hydroxy-2-methyl-2-butenyl 4-diphosphate + 2 Reduced ferredoxin + 2 H+ <=> Isopentenyl diphosphate + 2 Oxidized ferredoxin + H2O (R05884, EC 1.17.7.4). Catalysed by 4-hydroxy-3-methylbut-2-en-1-yl diphosphate reductase: H9X71_11245.
8) Isopentenyl diphosphate <=> Dimethylallyl diphosphate (R01123, EC 5.3.3.2). Catalysed by isopentenyl-diphosphate Delta-isomerase: idi (H9X71_14305).

[Threonine biosynthesis, aspartate => homoserine => threonine (module M00018, complete in this genome)]
1) L-Aspartate <=> 4-Phospho-L-aspartate. ATP + L-Aspartate <=> ADP + 4-Phospho-L-aspartate (R00480, EC 2.7.2.4). Catalysed by aspartate kinase: H9X71_04135.
2) 4-Phospho-L-aspartate <=> L-Aspartate 4-semialdehyde. L-Aspartate 4-semialdehyde + Orthophosphate + NADP+ <=> 4-Phospho-L-aspartate + NADPH + H+ (R02291, EC 1.2.1.11). Catalysed by aspartate-semialdehyde dehydrogenase: H9X71_04140.
3) L-Aspartate 4-semialdehyde <=> L-Homoserine. L-Homoserine + NAD+ <=> L-Aspartate 4-semialdehyde + NADH + H+ (R01773, EC 1.1.1.3). Catalysed by homoserine dehydrogenase: H9X71_05400. Alternatively: L-Homoserine + NADP+ <=> L-Aspartate 4-semialdehyde + NADPH + H+ (R01775, EC 1.1.1.3). Catalysed by homoserine dehydrogenase: H9X71_05400.
4) L-Homoserine <=> O-Phospho-L-homoserine. ATP + L-Homoserine <=> ADP + O-Phospho-L-homoserine (R01771, EC 2.7.1.39). Catalysed by homoserine kinase: H9X71_05410.
5) O-Phospho-L-homoserine <=> L-Threonine. O-Phospho-L-homoserine + H2O <=> L-Threonine + Orthophosphate (R01466, EC 4.2.3.1). Catalysed by threonine synthase: H9X71_05405.

[Ornithine-ammonia cycle (module M00978, complete in this genome)]
1) Ammonia <=> L-Glutamine. ATP + L-Glutamate + Ammonia <=> ADP + Orthophosphate + L-Glutamine (R00253, EC 6.3.1.2). Catalysed by glutamine synthetase: H9X71_07930, glnA (H9X71_07940).
2) L-Glutamine <=> Carbamoyl phosphate. 2 ATP + L-Glutamine + HCO3- + H2O <=> 2 ADP + Orthophosphate + L-Glutamate + Carbamoyl phosphate (R00575, EC 6.3.5.5). Catalysed by carbamoyl-phosphate synthase large subunit: carB (H9X71_08955); carbamoyl-phosphate synthase small subunit: carA (H9X71_08960).
3) Carbamoyl phosphate <=> L-Citrulline. Carbamoyl phosphate + L-Ornithine <=> Orthophosphate + L-Citrulline (R01398, EC 2.1.3.3). Catalysed by ornithine carbamoyltransferase: argF (H9X71_10030).
4) L-Citrulline <=> N-(L-Arginino)succinate. ATP + L-Citrulline + L-Aspartate <=> AMP + Diphosphate + N-(L-Arginino)succinate (R01954, EC 6.3.4.5). Catalysed by argininosuccinate synthase: H9X71_10025.
5) N-(L-Arginino)succinate <=> L-Arginine. N-(L-Arginino)succinate <=> Fumarate + L-Arginine (R01086, EC 4.3.2.1). Catalysed by argininosuccinate lyase: argH (H9X71_10020).
6) L-Arginine <=> CO2 + Ammonia. L-Arginine + 2 H2O <=> L-Ornithine + CO2 + 2 Ammonia (R13308, EC 3.5.3.27). Catalysed by arginine dihydrolase: H9X71_02785.

[Pantothenate biosynthesis, valine/L-aspartate => pantothenate (module M00119, complete in this genome)]
1) L-Valine <=> 3-Methyl-2-oxobutanoic acid. Reaction R01214 (H9X71_05155), as in step 5 of module M00019.
2) 3-Methyl-2-oxobutanoic acid <=> 2-Dehydropantoate. 5,10-Methylenetetrahydrofolate + 3-Methyl-2-oxobutanoic acid + H2O <=> Tetrahydrofolate + 2-Dehydropantoate (R01226, EC 2.1.2.11). Catalysed by 3-methyl-2-oxobutanoate hydroxymethyltransferase: panB (H9X71_07925).
3) 2-Dehydropantoate <=> (R)-Pantoate. (R)-Pantoate + NADP+ <=> 2-Dehydropantoate + NADPH + H+ (R02472, EC 1.1.1.169). Catalysed by 2-dehydropantoate 2-reductase: H9X71_01515, H9X71_10870, H9X71_13665.
4) New starting compound: L-Aspartate <=> beta-Alanine. L-Aspartate <=> beta-Alanine + CO2 (R00489, EC 4.1.1.11). Catalysed by aspartate 1-decarboxylase: H9X71_02350.
5) (R)-Pantoate + beta-Alanine <=> Pantothenate. ATP + (R)-Pantoate + beta-Alanine <=> AMP + Diphosphate + Pantothenate (R02473, EC 6.3.2.1). Catalysed by pantoate--beta-alanine ligase: H9X71_03885.

[Leucine biosynthesis, 2-oxoisovalerate => 2-oxoisocaproate (module M00432, complete in this genome)]
1) 3-Methyl-2-oxobutanoic acid + Acetyl-CoA <=> alpha-Isopropylmalate. alpha-Isopropylmalate + CoA <=> Acetyl-CoA + 3-Methyl-2-oxobutanoic acid + H2O (R01213, EC 2.3.3.13). Catalysed by 2-isopropylmalate synthase: leuA (H9X71_07540).
2) alpha-Isopropylmalate <=> (2R,3S)-3-Isopropylmalate. alpha-Isopropylmalate <=> 2-Isopropylmaleate + H2O (R03968, EC 4.2.1.33). Catalysed by 3-isopropylmalate/(R)-2-methylmalate dehydratase large subunit: leuC (H9X71_06365); 3-isopropylmalate/(R)-2-methylmalate dehydratase small subunit: leuD (H9X71_06370). Then: (2R,3S)-3-Isopropylmalate <=> 2-Isopropylmaleate + H2O (R04001, EC 4.2.1.33). Catalysed by 3-isopropylmalate/(R)-2-methylmalate dehydratase large subunit: leuC; 3-isopropylmalate/(R)-2-methylmalate dehydratase small subunit: leuD.
3) (2R,3S)-3-Isopropylmalate => 4-Methyl-2-oxopentanoate. (2R,3S)-3-Isopropylmalate + NAD+ <=> (2S)-2-Isopropyl-3-oxosuccinate + NADH + H+ (R04426, EC 1.1.1.85). Catalysed by 3-isopropylmalate dehydrogenase: H9X71_05150. Then: 4-Methyl-2-oxopentanoate + CO2 <=> (2S)-2-Isopropyl-3-oxosuccinate (R01652). Non-enzymatic.

[dTDP-L-Rha biosynthesis, Glc-1P => dTDP-L-Rha (module M00793, complete in this genome)]
1) D-Glucose 1-phosphate <=> dTDP-glucose. dTTP + D-Glucose 1-phosphate <=> Diphosphate + dTDP-glucose (R02328, EC 2.7.7.24). Catalysed by glucose-1-phosphate thymidylyltransferase: rfbA (H9X71_04690).
2) dTDP-glucose <=> dTDP-4-oxo-6-deoxy-D-glucose. dTDP-glucose <=> dTDP-4-oxo-6-deoxy-D-glucose + H2O (R06513, EC 4.2.1.46). Catalysed by dTDP-glucose 4,6-dehydratase: rfbB (H9X71_04675).
3) dTDP-4-oxo-6-deoxy-D-glucose <=> dTDP-4-dehydro-beta-L-rhamnose (R06514, EC 5.1.3.13). Catalysed by dTDP-4-dehydrorhamnose 3,5-epimerase: H9X71_04685.
4) dTDP-4-dehydro-beta-L-rhamnose <=> dTDP-L-rhamnose. dTDP-L-rhamnose + NADP+ <=> dTDP-4-dehydro-beta-L-rhamnose + NADPH + H+ (R02777, EC 1.1.1.133). Catalysed by dTDP-4-dehydrorhamnose reductase: rfbD (H9X71_04670).

[C10-C20 isoprenoid biosynthesis, bacteria (module M00364, complete in this genome)]
1) Dimethylallyl diphosphate + Isopentenyl diphosphate <=> Geranyl diphosphate. Dimethylallyl diphosphate + Isopentenyl diphosphate <=> Diphosphate + Geranyl diphosphate (R01658, EC 2.5.1.1). Catalysed by geranylgeranyl diphosphate synthase, type I: H9X71_09420; geranylgeranyl diphosphate synthase, type II: H9X71_14300.
2) Geranyl diphosphate + Isopentenyl diphosphate <=> trans,trans-Farnesyl diphosphate. Geranyl diphosphate + Isopentenyl diphosphate <=> Diphosphate + trans,trans-Farnesyl diphosphate (R02003, EC 2.5.1.10). Catalysed by geranylgeranyl diphosphate synthase, type I: H9X71_09420; geranylgeranyl diphosphate synthase, type II: H9X71_14300.
3) trans,trans-Farnesyl diphosphate + Isopentenyl diphosphate <=> Geranylgeranyl diphosphate. trans,trans-Farnesyl diphosphate + Isopentenyl diphosphate <=> Diphosphate + Geranylgeranyl diphosphate (R02061, EC 2.5.1.29). Catalysed by geranylgeranyl diphosphate synthase, type I: H9X71_09420; geranylgeranyl diphosphate synthase, type II: H9X71_14300.

[Cysteine biosynthesis, serine => cysteine (module M00021, complete in this genome)]
1) L-Serine <=> O-Acetyl-L-serine. L-Serine + Acetyl-CoA <=> O-Acetyl-L-serine + CoA (R00586, EC 2.3.1.30). Catalysed by serine O-acetyltransferase: cysE (H9X71_02935), H9X71_12515.
2) O-Acetyl-L-serine + Hydrogen sulfide <=> L-Cysteine. O-Acetyl-L-serine + Hydrogen sulfide <=> L-Cysteine + Acetate (R00897, EC 2.5.1.47). Catalysed by cysteine synthase: cysK (H9X71_02930).

[Heme biosynthesis, plants and bacteria, glutamate => heme (module M00121, partly present)]
1) L-Glutamate <=> L-Glutamyl-tRNA(Glu). tRNA(Glu) + L-Glutamate + ATP <=> L-Glutamyl-tRNA(Glu) + Diphosphate + AMP (R05578, EC 6.1.1.17). Catalysed by glutamyl-tRNA synthetase: H9X71_05180.
2) L-Glutamyl-tRNA(Glu) <=> (S)-4-Amino-5-oxopentanoate. L-Glutamyl-tRNA(Glu) + NADPH + H+ <=> (S)-4-Amino-5-oxopentanoate + tRNA(Glu) + NADP+ (R04109, EC 1.2.1.70). Catalysed by glutamyl-tRNA reductase: H9X71_02570.
3) (S)-4-Amino-5-oxopentanoate <=> 5-Aminolevulinate. 5-Aminolevulinate <=> (S)-4-Amino-5-oxopentanoate (R02272, EC 5.4.3.8). Catalysed by glutamate-1-semialdehyde 2,1-aminomutase: H9X71_02635.
4) 5-Aminolevulinate <=> Porphobilinogen. 2 5-Aminolevulinate <=> Porphobilinogen + 2 H2O (R00036, EC 4.2.1.24). Catalysed by porphobilinogen synthase: hemB (H9X71_02630).
5) Porphobilinogen <=> Hydroxymethylbilane. 4 Porphobilinogen + H2O <=> Hydroxymethylbilane + 4 Ammonia (R00084, EC 2.5.1.61). Catalysed by hydroxymethylbilane synthase: hemC (H9X71_02620).
6) Hydroxymethylbilane <=> Uroporphyrinogen III. Hydroxymethylbilane <=> Uroporphyrinogen III + H2O (R03165, EC 4.2.1.75). Catalysed by uroporphyrinogen-III synthase: H9X71_02625.
7) Uroporphyrinogen III <=> Coproporphyrinogen III. Uroporphyrinogen III <=> Coproporphyrinogen III + 4 CO2 (R03197, EC 4.1.1.37). Catalysed by uroporphyrinogen decarboxylase: hemE (H9X71_02575).
8) Coproporphyrinogen III <=> Protoporphyrinogen IX. Reaction R03220 or R06895. No gene is listed for this step.
9) Protoporphyrinogen IX <=> Protoporphyrin. Protoporphyrinogen IX + 3 Oxygen <=> Protoporphyrin + 3 Hydrogen peroxide (R03222, EC 1.3.3.4). Catalysed by protoporphyrinogen/coproporphyrinogen III oxidase: hemG (H9X71_02580).
10) Protoporphyrin <=> Heme. Protoporphyrin + Fe2+ <=> Heme + 2 H+ (R00310, EC 4.98.1.1). Catalysed by protoporphyrin/coproporphyrin ferrochelatase: H9X71_02615.

[Riboflavin biosynthesis, plants and bacteria, GTP => riboflavin/FMN/FAD (module M00125, partly present)]
1) GTP <=> 2,5-Diamino-6-(5-phospho-D-ribosylamino)pyrimidin-4(3H)-one. GTP + 4 H2O <=> Formate + 2,5-Diamino-6-(5-phospho-D-ribosylamino)pyrimidin-4(3H)-one + 2 Orthophosphate (R00425, EC 3.5.4.25). Catalysed by 3,4-dihydroxy 2-butanone 4-phosphate synthase / GTP cyclohydrolase II: ribA (H9X71_04430).
2) 2,5-Diamino-6-(5-phospho-D-ribosylamino)pyrimidin-4(3H)-one <=> 5-Amino-6-(5'-phosphoribosylamino)uracil. 2,5-Diamino-6-(5-phospho-D-ribosylamino)pyrimidin-4(3H)-one + H2O <=> 5-Amino-6-(5'-phosphoribosylamino)uracil + Ammonia (R03459, EC 3.5.4.26). Catalysed by diaminohydroxyphosphoribosylaminopyrimidine deaminase / 5-amino-6-(5-phosphoribosylamino)uracil reductase: ribD (H9X71_04440).
3) 5-Amino-6-(5'-phosphoribosylamino)uracil <=> 5-Amino-6-(5'-phospho-D-ribitylamino)uracil. 5-Amino-6-(5'-phospho-D-ribitylamino)uracil + NADP+ <=> 5-Amino-6-(5'-phosphoribosylamino)uracil + NADPH + H+ (R03458, EC 1.1.1.193). Catalysed by diaminohydroxyphosphoribosylaminopyrimidine deaminase / 5-amino-6-(5-phosphoribosylamino)uracil reductase: ribD.
4) 5-Amino-6-(5'-phospho-D-ribitylamino)uracil <=> 5-Amino-6-(1-D-ribitylamino)uracil. Reaction R07280. No gene is listed for this step.
5) New starting compound: D-Ribulose 5-phosphate <=> L-3,4-Dihydroxybutan-2-one 4-phosphate. D-Ribulose 5-phosphate <=> L-3,4-Dihydroxybutan-2-one 4-phosphate + Formate (R07281, EC 4.1.99.12). Catalysed by 3,4-dihydroxy 2-butanone 4-phosphate synthase / GTP cyclohydrolase II: ribA.
6) 5-Amino-6-(1-D-ribitylamino)uracil + L-3,4-Dihydroxybutan-2-one 4-phosphate <=> 6,7-Dimethyl-8-(D-ribityl)lumazine. 5-Amino-6-(1-D-ribitylamino)uracil + L-3,4-Dihydroxybutan-2-one 4-phosphate <=> 6,7-Dimethyl-8-(D-ribityl)lumazine + 2 H2O + Orthophosphate (R04457, EC 2.5.1.78). Catalysed by 6,7-dimethyl-8-ribityllumazine synthase: H9X71_04425.
7) 6,7-Dimethyl-8-(D-ribityl)lumazine <=> Riboflavin. 2 6,7-Dimethyl-8-(D-ribityl)lumazine <=> Riboflavin + 5-Amino-6-(1-D-ribitylamino)uracil (R00066, EC 2.5.1.9). Catalysed by riboflavin synthase: H9X71_04435.
8) Riboflavin <=> FMN. ATP + Riboflavin <=> ADP + FMN (R00549, EC 2.7.1.26). Catalysed by riboflavin kinase / FMN adenylyltransferase: H9X71_10850.
9) FMN <=> FAD. ATP + FMN <=> Diphosphate + FAD (R00161, EC 2.7.7.2). Catalysed by riboflavin kinase / FMN adenylyltransferase: H9X71_10850.

[Lysine biosynthesis, DAP aminotransferase pathway, aspartate => lysine (module M00527, partly present)]
1) L-Aspartate <=> 4-Phospho-L-aspartate. Reaction R00480 (H9X71_04135), as in step 1 of module M00018.
2) 4-Phospho-L-aspartate <=> L-Aspartate 4-semialdehyde. Reaction R02291 (H9X71_04140), as in step 2 of module M00018.
3) L-Aspartate 4-semialdehyde <=> (2S,4S)-4-Hydroxy-2,3,4,5-tetrahydrodipicolinate. L-Aspartate 4-semialdehyde + Pyruvate <=> (2S,4S)-4-Hydroxy-2,3,4,5-tetrahydrodipicolinate + H2O (R10147, EC 4.3.3.7). Catalysed by 4-hydroxy-tetrahydrodipicolinate synthase: dapA (H9X71_10220).
4) (2S,4S)-4-Hydroxy-2,3,4,5-tetrahydrodipicolinate <=> 2,3,4,5-Tetrahydrodipicolinate. 2,3,4,5-Tetrahydrodipicolinate + NAD+ + H2O <=> (2S,4S)-4-Hydroxy-2,3,4,5-tetrahydrodipicolinate + NADH + H+ (R04198, EC 1.17.1.8). Catalysed by 4-hydroxy-tetrahydrodipicolinate reductase: H9X71_10240. Alternatively: 2,3,4,5-Tetrahydrodipicolinate + NADP+ + H2O <=> (2S,4S)-4-Hydroxy-2,3,4,5-tetrahydrodipicolinate + NADPH + H+ (R04199, EC 1.17.1.8). Catalysed by 4-hydroxy-tetrahydrodipicolinate reductase: H9X71_10240.
5) 2,3,4,5-Tetrahydrodipicolinate <=> LL-2,6-Diaminoheptanedioate. Reaction R07613. No gene is listed for this step.
6) LL-2,6-Diaminoheptanedioate <=> meso-2,6-Diaminoheptanedioate (R02735, EC 5.1.1.7). Catalysed by diaminopimelate epimerase: H9X71_10150.
7) meso-2,6-Diaminoheptanedioate <=> L-Lysine. meso-2,6-Diaminoheptanedioate <=> L-Lysine + CO2 (R00451, EC 4.1.1.20). Catalysed by diaminopimelate decarboxylase: H9X71_05395.

[Menaquinone biosynthesis, chorismate (+ polyprenyl-PP) => menaquinol (module M00116, partly present)]
1) Chorismate <=> Isochorismate (R01717, EC 5.4.4.2). Catalysed by menaquinone-specific isochorismate synthase: H9X71_13920.
2) Isochorismate <=> 2-Succinyl-5-enolpyruvyl-6-hydroxy-3-cyclohexene-1-carboxylate. Isochorismate + 2-Oxoglutarate <=> 2-Succinyl-5-enolpyruvyl-6-hydroxy-3-cyclohexene-1-carboxylate + CO2 (R08165, EC 2.2.1.9). Catalysed by 2-succinyl-5-enolpyruvyl-6-hydroxy-3-cyclohexene-1-carboxylate synthase: menD (H9X71_13945).
3) 2-Succinyl-5-enolpyruvyl-6-hydroxy-3-cyclohexene-1-carboxylate <=> (1R,6R)-6-Hydroxy-2-succinylcyclohexa-2,4-diene-1-carboxylate. Reaction R08166. No gene is listed for this step.
4) (1R,6R)-6-Hydroxy-2-succinylcyclohexa-2,4-diene-1-carboxylate <=> 2-Succinylbenzoate. 2-Succinylbenzoate + H2O <=> (1R,6R)-6-Hydroxy-2-succinylcyclohexa-2,4-diene-1-carboxylate (R04031, EC 4.2.1.113). Catalysed by o-succinylbenzoate synthase: H9X71_02530.
5) 2-Succinylbenzoate <=> 2-Succinylbenzoyl-CoA. ATP + 2-Succinylbenzoate + CoA <=> AMP + Diphosphate + 2-Succinylbenzoyl-CoA (R04030, EC 6.2.1.26). Catalysed by o-succinylbenzoate---CoA ligase: H9X71_02540.
6) 2-Succinylbenzoyl-CoA <=> 1,4-Dihydroxy-2-naphthoyl-CoA. 2-Succinylbenzoyl-CoA <=> 1,4-Dihydroxy-2-naphthoyl-CoA + H2O (R07263, EC 4.1.3.36). Catalysed by naphthoate synthase: H9X71_02535.
7) 1,4-Dihydroxy-2-naphthoyl-CoA <=> 1,4-Dihydroxy-2-naphthoate. Reaction R07262. No gene is listed for this step.
8) 1,4-Dihydroxy-2-naphthoate + all-trans-Polyprenyl diphosphate <=> Demethylmenaquinol. all-trans-Polyprenyl diphosphate + 1,4-Dihydroxy-2-naphthoate <=> Demethylmenaquinol + Diphosphate + CO2 (R10757, EC 2.5.1.74). Catalysed by 1,4-dihydroxy-2-naphthoate polyprenyltransferase: H9X71_13970.
9) Demethylmenaquinol <=> Menaquinol. Demethylmenaquinol + S-Adenosyl-L-methionine <=> Menaquinol + S-Adenosyl-L-homocysteine (R09736, EC 2.1.1.163). Catalysed by demethylmenaquinone methyltransferase / 2-methoxy-6-polyprenyl-1,4-benzoquinol methylase: ubiE (H9X71_13915).

[Shikimate pathway, phosphoenolpyruvate + erythrose-4P => chorismate (module M00022, partly present)]
1) Phosphoenolpyruvate + D-Erythrose 4-phosphate <=> 2-Dehydro-3-deoxy-D-arabino-heptonate 7-phosphate. Phosphoenolpyruvate + D-Erythrose 4-phosphate + H2O <=> 2-Dehydro-3-deoxy-D-arabino-heptonate 7-phosphate + Orthophosphate (R01826, EC 2.5.1.54). Catalysed by 3-deoxy-7-phosphoheptulonate synthase: H9X71_09440.
2) 2-Dehydro-3-deoxy-D-arabino-heptonate 7-phosphate <=> 3-Dehydroquinate. 2-Dehydro-3-deoxy-D-arabino-heptonate 7-phosphate <=> 3-Dehydroquinate + Orthophosphate (R03083, EC 4.2.3.4). Catalysed by 3-dehydroquinate synthase: H9X71_09025.
3) 3-Dehydroquinate <=> 3-Dehydroshikimate. 3-Dehydroquinate <=> 3-Dehydroshikimate + H2O (R03084, EC 4.2.1.10). Catalysed by 3-dehydroquinate dehydratase II: H9X71_09015.
4) 3-Dehydroshikimate <=> Shikimate. Reaction R02413. No gene is listed for this step.
5) Shikimate <=> Shikimate 3-phosphate. ATP + Shikimate <=> ADP + Shikimate 3-phosphate (R02412, EC 2.7.1.71). Catalysed by shikimate kinase: H9X71_09030.
6) Shikimate 3-phosphate <=> 5-O-(1-Carboxyvinyl)-3-phosphoshikimate. Phosphoenolpyruvate + Shikimate 3-phosphate <=> Orthophosphate + 5-O-(1-Carboxyvinyl)-3-phosphoshikimate (R03460, EC 2.5.1.19). Catalysed by 3-phosphoshikimate 1-carboxyvinyltransferase: aroA (H9X71_06250).
7) 5-O-(1-Carboxyvinyl)-3-phosphoshikimate <=> Chorismate. 5-O-(1-Carboxyvinyl)-3-phosphoshikimate <=> Chorismate + Orthophosphate (R01714, EC 4.2.3.5). Catalysed by chorismate synthase: aroC (H9X71_09035).

[Tryptophan biosynthesis, chorismate => tryptophan (module M00023, partly present)]
1) Chorismate <=> Anthranilate. Chorismate + Ammonia <=> Anthranilate + Pyruvate + H2O (R00985, EC 4.1.3.27). Catalysed by anthranilate synthase component I: H9X71_08880. Alternatively: Chorismate + L-Glutamine <=> Anthranilate + Pyruvate + L-Glutamate (R00986, EC 4.1.3.27). Catalysed by anthranilate synthase component I: H9X71_08880.
2) Anthranilate <=> N-(5-Phospho-D-ribosyl)anthranilate. N-(5-Phospho-D-ribosyl)anthranilate + Diphosphate <=> Anthranilate + 5-Phospho-alpha-D-ribose 1-diphosphate (R01073, EC 2.4.2.18). Catalysed by anthranilate phosphoribosyltransferase: trpD (H9X71_09230).
3) N-(5-Phospho-D-ribosyl)anthranilate <=> 1-(2-Carboxyphenylamino)-1-deoxy-D-ribulose 5-phosphate (R03509, EC 5.3.1.24). Catalysed by phosphoribosyl isomerase A: priA.
4) 1-(2-Carboxyphenylamino)-1-deoxy-D-ribulose 5-phosphate <=> Indoleglycerol phosphate. 1-(2-Carboxyphenylamino)-1-deoxy-D-ribulose 5-phosphate <=> Indoleglycerol phosphate + CO2 + H2O (R03508, EC 4.1.1.48). Catalysed by indole-3-glycerol phosphate synthase: trpC (H9X71_08865).
5) Indoleglycerol phosphate <=> L-Tryptophan. L-Serine + Indoleglycerol phosphate <=> L-Tryptophan + D-Glyceraldehyde 3-phosphate + H2O (R02722, EC 4.2.1.20). Catalysed by tryptophan synthase alpha chain: H9X71_08855; tryptophan synthase beta chain: trpB (H9X71_08860).

[Trehalose biosynthesis, D-glucose-1P => trehalose (module M00565, partly present)]
1) D-Glucose 1-phosphate <=> ADP-glucose. ATP + D-Glucose 1-phosphate <=> Diphosphate + ADP-glucose (R00948, EC 2.7.7.27). Catalysed by glucose-1-phosphate adenylyltransferase: H9X71_08635.
2) ADP-glucose <=> Amylose. Reaction R02421. No gene is listed for this step.
3) Amylose <=> Starch (R02110, EC 2.4.1.18). Catalysed by 1,4-alpha-glucan branching enzyme: glgB (H9X71_06640).
4) Starch <=> Maltodextrin. Starch + n H2O <=> (n+1) Maltodextrin (R11261, EC 3.2.1.68). Catalysed by isoamylase: glgX (H9X71_03490), glgX (H9X71_06815).
5) Maltodextrin <=> 1-alpha-D-[(1->4)-alpha-D-Glucosyl](n-1)-alpha-D-glucopyranoside (R01824, EC 5.4.99.15). Catalysed by (1->4)-alpha-D-glucan 1-alpha-D-glucosylmutase: treY (H9X71_06810).
6) 1-alpha-D-[(1->4)-alpha-D-Glucosyl](n-1)-alpha-D-glucopyranoside <=> alpha,alpha-Trehalose. 1-alpha-D-[(1->4)-alpha-D-Glucosyl](n-1)-alpha-D-glucopyranoside + H2O <=> alpha,alpha-Trehalose + Maltodextrin (R11256, EC 3.2.1.141). Catalysed by maltooligosyltrehalose trehalohydrolase: treZ (H9X71_06805).

[Phenylalanine biosynthesis, chorismate => phenylpyruvate => phenylalanine (module M00024, partly present)]
1) Chorismate <=> Prephenate (R01715, EC 5.4.99.5). Catalysed by chorismate mutase: H9X71_03190; chorismate mutase: aroQ (H9X71_01020).
2) Prephenate <=> Phenylpyruvate. Prephenate <=> Phenylpyruvate + H2O + CO2 (R01373, EC 4.2.1.51). Catalysed by prephenate dehydratase: pheA (H9X71_02240).
3) Phenylpyruvate <=> L-Phenylalanine. L-Phenylalanine + 2-Oxoglutarate <=> Phenylpyruvate + L-Glutamate (R00694, EC 2.6.1.1, 2.6.1.9). Catalysed by aspartate aminotransferase: H9X71_13815; histidinol-phosphate aminotransferase: H9X71_07230, H9X71_14630.

[Further reactions]
OPC8-CoA <=> trans-2-Enoyl-OPC8-CoA. OPC8-CoA + FAD <=> trans-2-Enoyl-OPC8-CoA + FADH2 (R07888, EC 1.3.3.6). Catalysed by acyl-CoA oxidase: H9X71_03680.
3-Oxo-OPC8-CoA <=> OPC6-CoA. OPC6-CoA + Acetyl-CoA <=> CoA + 3-Oxo-OPC8-CoA (R07891, EC 2.3.1.16). Catalysed by acetyl-CoA acyltransferase: H9X71_08070.
OPC6-CoA <=> trans-2-Enoyl-OPC6-CoA. OPC6-CoA + FAD <=> trans-2-Enoyl-OPC6-CoA + FADH2 (R07892, EC 1.3.3.6). Catalysed by acyl-CoA oxidase: H9X71_03680.
3-Oxo-OPC6-CoA <=> OPC4-CoA. OPC4-CoA + Acetyl-CoA <=> CoA + 3-Oxo-OPC6-CoA (R07895, EC 2.3.1.16). Catalysed by acetyl-CoA acyltransferase: H9X71_08070.
OPC4-CoA <=> trans-2-Enoyl-OPC4-CoA. OPC4-CoA + FAD <=> trans-2-Enoyl-OPC4-CoA + FADH2 (R07896, EC 1.3.3.6). Catalysed by acyl-CoA oxidase: H9X71_03680.
3-Oxo-OPC4-CoA <=> (+)-7-Isojasmonic acid CoA. (+)-7-Isojasmonic acid CoA + Acetyl-CoA <=> CoA + 3-Oxo-OPC4-CoA (R07899, EC 2.3.1.16). Catalysed by acetyl-CoA acyltransferase: H9X71_08070.
Acetyl-CoA <=> Acetoacetyl-CoA. 2 Acetyl-CoA <=> CoA + Acetoacetyl-CoA (R00238, EC 2.3.1.16). Catalysed by acetyl-CoA acyltransferase: H9X71_08070.
2-Phosphoglycolate <=> Glycolate. 2-Phosphoglycolate + H2O <=> Glycolate + Orthophosphate (R01334, EC 3.1.3.18). Catalysed by phosphoglycolate phosphatase: H9X71_14010, H9X71_14195.
Glycolate + Oxygen <=> Glyoxylate + Hydrogen peroxide (R00475, EC 1.1.3.15). Catalysed by glycolate dehydrogenase FAD-linked subunit: H9X71_10400.
Hydrogen peroxide <=> Oxygen. 2 Hydrogen peroxide <=> Oxygen + 2 H2O (R00009, EC 1.11.1.6). Catalysed by catalase: H9X71_03340, H9X71_13230.
Glyoxylate + L-Glutamate <=> 2-Oxoglutarate + Glycine. Glycine + 2-Oxoglutarate <=> Glyoxylate + L-Glutamate (R00372, EC 2.6.1.-). Catalysed by 2-aminoadipate transaminase: H9X71_14755.
Glycine <=> L-Serine. 5,10-Methylenetetrahydrofolate + Glycine + H2O <=> Tetrahydrofolate + L-Serine (R00945, EC 2.1.2.1). Catalysed by glycine hydroxymethyltransferase: H9X71_12565.
Glycine <=> Ammonia. Glycine + Tetrahydrofolate + NAD+ <=> 5,10-Methylenetetrahydrofolate + Ammonia + CO2 + NADH + H+ (R01221, EC 1.4.1.27). Catalysed by glycine cleavage system P protein (glycine dehydrogenase): gcvP (H9X71_11090); dihydrolipoyl dehydrogenase: lpdA (H9X71_07970); glycine cleavage system T protein (aminomethyltransferase): gcvT (H9X71_11100); glycine cleavage system H protein: gcvH (H9X71_11095).
2-Methoxy-6-all-trans-polyprenyl-1,4-benzoquinol <=> 5-Methoxy-2-methyl-3-(all-trans-polyprenyl)benzene-1,4-diol. S-Adenosyl-L-methionine + 2-Methoxy-6-all-trans-polyprenyl-1,4-benzoquinol <=> S-Adenosyl-L-homocysteine + 5-Methoxy-2-methyl-3-(all-trans-polyprenyl)benzene-1,4-diol (R09737, EC 2.1.1.201). Catalysed by demethylmenaquinone methyltransferase / 2-methoxy-6-polyprenyl-1,4-benzoquinol methylase: ubiE.
D-Fructose 6-phosphate <=> D-Mannose 6-phosphate. D-Mannose 6-phosphate <=> D-Fructose 6-phosphate (R00772, EC 5.3.1.8). Catalysed by mannose-6-phosphate isomerase: manA (H9X71_04760).
D-Mannose 6-phosphate <=> D-Mannose 1-phosphate (R01818, EC 5.4.2.8). Catalysed by phosphomannomutase: H9X71_04565, H9X71_04795.
D-Mannose 1-phosphate <=> GDP-mannose. GTP + D-Mannose 1-phosphate <=> Diphosphate + GDP-mannose (R00885, EC 2.7.7.13). Catalysed by mannose-1-phosphate guanylyltransferase: H9X71_04495.
L-Galactose <=> L-Galactono-1,4-lactone. L-Galactose + NAD+ <=> L-Galactono-1,4-lactone + NADH + H+ (R07675, EC 1.1.1.122). Catalysed by D-threo-aldose 1-dehydrogenase: H9X71_05215.
Anthraniloyl-CoA <=> 2-Methylquinolin-4-ol. Anthraniloyl-CoA + 2 Malonyl-CoA <=> 2-Methylquinolin-4-ol + 3 CO2 + 3 CoA (R12049, EC 2.3.1.-). Catalysed by acyl carrier protein: H9X71_07835.
Indoleglycerol phosphate <=> Indole. Indoleglycerol phosphate <=> Indole + D-Glyceraldehyde 3-phosphate (R02340, EC 4.2.1.20). Catalysed by tryptophan synthase alpha chain: H9X71_08855; tryptophan synthase beta chain: trpB.
L-Methionine <=> S-Adenosyl-L-methionine. Orthophosphate + Diphosphate + S-Adenosyl-L-methionine <=> ATP + L-Methionine + H2O (R00177, EC 2.5.1.6). Catalysed by S-adenosylmethionine synthetase: H9X71_08930.
Acetyl-CoA + Oxaloacetate <=> Citrate. Citrate + CoA <=> Acetyl-CoA + H2O + Oxaloacetate (R00351, EC 2.3.3.1, 2.3.3.5). Catalysed by citrate synthase: H9X71_11000; 2-methylcitrate synthase: H9X71_11840.
Citrate <=> cis-Aconitate. Citrate <=> cis-Aconitate + H2O (R01325, EC 4.2.1.3). Catalysed by aconitate hydratase A / 2-methylisocitrate dehydratase: acnA (H9X71_08055).
cis-Aconitate <=> Isocitrate. Isocitrate <=> cis-Aconitate + H2O (R01900, EC 4.2.1.3). Catalysed by aconitate hydratase A / 2-methylisocitrate dehydratase: acnA.
L-Arogenate <=> L-Phenylalanine. L-Arogenate <=> L-Phenylalanine + H2O + CO2 (R00691, EC 4.2.1.51). Catalysed by prephenate dehydratase: pheA.
Cadaverine => N-Hydroxycadaverine. Cadaverine + FADH2 + Oxygen <=> N-Hydroxycadaverine + FAD + H2O (R13598, EC 1.14.13.-). Catalysed by putrescine/cadaverine/1,3-diaminopropane N-hydroxylase: H9X71_10530.
trans,trans-Farnesyl diphosphate <=> di-trans,poly-cis-Undecaprenyl diphosphate. trans,trans-Farnesyl diphosphate + 8 Isopentenyl diphosphate <=> di-trans,poly-cis-Undecaprenyl diphosphate + 8 Diphosphate (R06447, EC 2.5.1.31). Catalysed by undecaprenyl diphosphate synthase: H9X71_07555.
Acyl-carrier protein + Malonyl-CoA <=> Malonyl-[acyl-carrier protein]. Malonyl-CoA + Acyl-carrier protein <=> CoA + Malonyl-[acyl-carrier protein] (R01626, EC 2.3.1.39). Catalysed by [acyl-carrier-protein] S-malonyltransferase: H9X71_07845.
Acetyl-CoA <=> Malonyl-CoA. ATP + Acetyl-CoA + HCO3- <=> ADP + Orthophosphate + Malonyl-CoA (R00742, EC 6.4.1.2). Catalysed by acetyl-CoA/propionyl-CoA/long-chain acyl-CoA carboxylase, biotin carboxylase, biotin carboxyl carrier protein: H9X71_04580.
Acetate <=> Acetyl-CoA. ATP + Acetate + CoA <=> AMP + Diphosphate + Acetyl-CoA (R00235, EC 6.2.1.1). Catalysed by acetyl-CoA synthetase: acs (H9X71_04235), acs (H9X71_08985), H9X71_09725.
Propanoyl-CoA + Acetyl-CoA <=> 2-Methylacetoacetyl-CoA. Propanoyl-CoA + Acetyl-CoA <=> CoA + 2-Methylacetoacetyl-CoA (R00927, EC 2.3.1.16). Catalysed by acetyl-CoA acyltransferase: H9X71_08070.
cis-beta-D-Glucosyl-2-hydroxycinnamate <=> cis-2-Hydroxycinnamate. cis-beta-D-Glucosyl-2-hydroxycinnamate + H2O <=> cis-2-Hydroxycinnamate + D-Glucose (R04998, EC 3.2.1.21). Catalysed by beta-glucosidase: H9X71_04380, H9X71_04830; beta-glucosidase: H9X71_04030, H9X71_11345.
Malonyl-CoA <=> Dodecanoyl-[acyl-carrier protein]. Malonyl-CoA + Acetyl-CoA <=> Dodecanoyl-[acyl-carrier protein] (R11671). Catalysed by 3-oxoacyl-[acyl-carrier protein] reductase: fabG (H9X71_08650), H9X71_09020; [acyl-carrier-protein] S-malonyltransferase: H9X71_07845.
L-Aspartate <=> Oxaloacetate. L-Aspartate + 2-Oxoglutarate <=> Oxaloacetate + L-Glutamate (R00355, EC 2.6.1.1). Catalysed by aspartate aminotransferase: H9X71_13815.
Phosphoenolpyruvate + Glycerone <=> Pyruvate + Glycerone phosphate (R01012, EC 2.7.1.121). Catalysed by phosphoenolpyruvate---glycerone phosphotransferase subunit DhaK: dhaK (H9X71_09210).
